One subsystem of Reduced_model_CF_ZeLa_P6_Bio148 (LewisLabUCSD/iCHO3K), a genome-scale metabolic model of an organism or community that the file does not name: 4 reactions and 5 genes.

1. cysteinesulfinic acid oxidase
   o2 + 2 3-sulfino-l-alanine => 2 l-cysteate  (cytosol)

2. 3-Sulfino-L-alanine carboxy-lyase, reversible
   proton + 3-sulfino-l-alanine <=> co2 + hypotaurine; 2-aminoethanesulfinic acid  (cytosol)
   Genes: Gadl1 or Gad1 or Gad2

3. Cysteamine dioxygenase, EC 1.13.11.19
   o2 + cysteamine => proton + hypotaurine; 2-aminoethanesulfinic acid  (cytosol)
   Genes: LOC113833430

4. taurine transport (sodium symport) (cytosol to peroxisome)
   2 sodium [cytosol] + chloride [cytosol] + taurine c2h7no3s [cytosol] <=> 2 sodium [peroxisome] + chloride [peroxisome] + taurine c2h7no3s [peroxisome]
   Genes: Slc6a6

Subsystem: TAURINE AND HYPOTAURINE METABOLISM